SRR9220378.asm1 (Gibbons-Lab/2021_microbiome_course_data): Alternate Carbon, Levulinate Metabolism
Organism: an organism or community that the file does not name
7 reactions and 1 gene.
The model file names no subsystems; reactions are grouped by the subsystem or pathway that their identifiers have in BiGG, VMH, KEGG or MetaCyc, so a group may be only a fragment of its pathway.

1. Levulinate CoA ligase (LEVUACOAL)
   4 Oxopentanoate + ATP + CoA -> 4 Oxopentanoyl CoA + AMP + Diphosphate  (cytosol)

2. 4 Oxopentanoyl CoA 4 dehydrogenase (NAD) (4OXPTCOADHx)
   4 Oxopentanoyl CoA + H+ + NADH -> 4 Hydroxypentanoyl CoA + NAD+  (cytosol)
   Genes: k141_16_357

3. 4 Hydroxypentanoyl CoA kinase (4HPTNCOAK)
   4 Hydroxypentanoyl CoA + ATP -> 4 Phosphooxypentanoyl CoA + ADP + H+  (cytosol)

4. 4 (Phosphooxy pentanoyl CoA mutase (4POPCOAM)
   4 Phosphooxypentanoyl CoA -> 3 Pentenoyl CoA + Phosphate  (cytosol)

5. 4 (Phosphooxy pentanoyl CoA mutase (4POPCOAM2)
   3 Pentenoyl CoA <-> 2 Pentenoyl CoA  (cytosol)

6. 4 (Phosphooxy pentanoyl CoA mutase (4POPCOAM3)
   2 Pentenoyl CoA + H2O -> 3-Hydroxypentoyl-CoA  (cytosol)

7. 4 Oxopentanoyl CoA 4 dehydrogenase (NADP) (4OXPTCOADHy)
   4 Oxopentanoyl CoA + H+ + NADPH -> 4 Hydroxypentanoyl CoA + NADP+  (cytosol)
   Genes: k141_16_357